One subsystem of 76857.9 (emmamglass/Bacterial_Pathogens_GENRE_Database), a genome-scale metabolic model of Fusobacterium polymorphum: 8 reactions and 15 genes.
The model file names no subsystems; reactions are grouped by the subsystem or pathway that their identifiers have in BiGG, VMH, KEGG or MetaCyc, so a group may be only a fragment of its pathway.
The model names genes by KEGG entries, such as bst:GYO_0976. These are probably homologs, not this organism's own genes.

1. (R)-S-Lactoylglutathione methylglyoxal-lyase (isomerizing), EC 4.4.1.5
   (R)-S-Lactoylglutathione ⇌ GSH + 2-Oxopropanal  (cytosol)
   Genes: bst:GYO_0976 or fnu:FN0356 or ppi:YSA_06744 or fpd:CTM68_00085

2. Glyoxalase Ii, EC 3.1.2.6
   H2O + (R)-S-Lactoylglutathione ⇌ D-Lactate + GSH + H+  (cytosol)
   Genes: ssif:AL483_04090 or fhw:RN87_07930 or fhw:RN87_08635 or haxi:HAALTHF_35130n

3. D-Lactate Dehydrogenase, EC 1.1.1.28
   NAD + D-Lactate ⇌ NADH + Pyruvate + H+  (cytosol)
   Genes: fhw:RN87_05565 or fhw:RN87_05455

4. NTP:pyruvate O2-phosphotransferase, EC 2.7.1.40
   NTP + Pyruvate ⇌ NDP + Phosphoenolpyruvate + H+  (cytosol)
   Genes: fhw:RN87_03280

5. Ppdk, EC 2.7.9.1
   ATP + Phosphate + Pyruvate → PPi + AMP + Phosphoenolpyruvate + 2 H+  (cytosol)
   Genes: fnt:HMPREF0405_00975

6. 'malic' enzyme, EC 1.1.1.38, 1.1.1.39
   NAD + L-Malate ⇌ NADH + CO2 + Pyruvate  (cytosol)
   Genes: cac:CA_C1589

7. Pyruvate Formate Lyase, EC 2.3.1.54
   CoA + Pyruvate ⇌ Acetyl-CoA + Formate  (cytosol)
   Genes: fnc:HMPREF0946_01047

8. Oxaloacetate Carboxy-Lyase (Pyruvate-Forming), EC 1.1.1.38, 1.1.1.40, 4.1.1.112
   Oxaloacetate + H+ → CO2 + Pyruvate  (cytosol)
   Genes: fhw:RN87_04870

Genes: bst:GYO_0976, fnu:FN0356, ppi:YSA_06744, fpd:CTM68_00085, ssif:AL483_04090, fhw:RN87_07930, fhw:RN87_08635, haxi:HAALTHF_35130n, fhw:RN87_04870, fhw:RN87_03280, fhw:RN87_05565, fhw:RN87_05455, fnt:HMPREF0405_00975, cac:CA_C1589, fnc:HMPREF0946_01047

Subsystem: Pyruvate metabolism